One subsystem of Shewanella_pealeana_ATCC_700345_SEED_model (yw595/SEED), a genome-scale metabolic model of Shewanella pealeana ATCC 700345: 9 reactions and 8 genes.

- H2O + 3-Methyl-2-oxobutanoate + 5-10-Methylenetetrahydrofolate <-> Tetrahydrofolate + 2-Dehydropantoate in the cytosol. 5,10-Methylenetetrahydrofolate:3-methyl-2-oxobutanoate (EC 2.1.2.11), encoded by peg.720.
- NADP + Pantoate <-> NADPH + H+ + 2-Dehydropantoate in the cytosol. (R)-Pantoate:NADP+ 2-oxidoreductase (EC 1.1.1.169), encoded by (peg.3254) or (peg.352).
- ATP + beta-Alanine + Pantoate -> PPi + AMP + PAN in the cytosol. (R)-Pantoate:beta-alanine ligase (AMP-forming) (EC 6.3.2.1), encoded by peg.719.
- ATP + PAN <-> ADP + 4-phosphopantothenate in the cytosol. ATP:pantothenate 4'-phosphotransferase (EC 2.7.1.33), encoded by peg.172.
- CTP + L-Cysteine + 4-phosphopantothenate -> PPi + CMP + (R)-4'-Phosphopantothenoyl-L-cysteine in the cytosol. phosphopantothenate-cysteine ligase (EC 6.3.2.5), encoded by peg.3998.
- H+ + (R)-4'-Phosphopantothenoyl-L-cysteine -> CO2 + Phosphopantetheine in the cytosol. N-[(R)-4'-Phosphopantothenoyl]-L-cysteine carboxy-lyase (EC 4.1.1.36), encoded by peg.3998.
- ATP + Phosphopantetheine <-> PPi + Dephospho-CoA in the cytosol. ATP:pantetheine-4'-phosphate adenylyltransferase (EC 2.7.7.3), encoded by peg.4285.
- ATP + Dephospho-CoA -> ADP + CoA in the cytosol. ATP:dephospho-CoA 3'-phosphotransferase (EC 2.7.1.24), encoded by peg.421.
- ATP + L-Cysteine + 4-phosphopantothenate -> PPi + AMP + (R)-4'-Phosphopantothenoyl-L-cysteine in the cytosol. (R)-4'-Phosphopantothenate:L-cysteine ligase (EC 6.3.2.5), encoded by peg.3998.

Genes: peg.720, peg.421, peg.3998, peg.719, peg.172, peg.4285, peg.3254, peg.352

Subsystem: Coenzyme A Biosynthesis